One subsystem of AGORA2 Tyzzerella nov ERR171258, a genome-scale metabolic model of Tyzzerella nov ERR171258, version 2.01: 14 reactions and 16 genes.

reaction | equation | compartment | EC | gene rule | PMID
Phosphopentomutase | alpha-D-Ribose 1-phosphate ⇌ alpha-D-Ribose 5-phosphate | cytosol | 5.4.2.-, 5.4.2.2, 5.4.2.7 | ERR171258.contigs.RAST.CDS.615 | -
Phosphoribosylpyrophosphate Synthetase | ATP + alpha-D-Ribose 5-phosphate ⇌ AMP + H+ + 5-Phospho-alpha-D-ribose 1-diphosphate | cytosol | 2.7.6.1 | ERR171258.contigs.RAST.CDS.442 or ERR171258.contigs.RAST.CDS.1449 | -
Ribose-5-Phosphate Isomerase | alpha-D-Ribose 5-phosphate ⇌ D-ribulose 5-phosphate(2-) | cytosol | 5.3.1.6 | ERR171258.contigs.RAST.CDS.2062 | -
Ribulose 5-Phosphate 3-Epimerase | D-ribulose 5-phosphate(2-) ⇌ D-xylulose 5-phosphate(2-) | cytosol | 5.1.3.1 | ERR171258.contigs.RAST.CDS.2619 | -
Transketolase | alpha-D-Ribose 5-phosphate + D-xylulose 5-phosphate(2-) ⇌ Glyceraldehyde 3-phosphate + Sedoheptulose 7-phosphate | cytosol | 2.2.1.1 | ERR171258.contigs.RAST.CDS.425 or ERR171258.contigs.RAST.CDS.426 | -
2-Deoxy-D-ribose-5-phosphate acetaldehyde-lyase | 2-deoxy-D-ribose 5-phosphate(2-) ⇌ Acetaldehyde + Glyceraldehyde 3-phosphate | cytosol | 4.1.2.4 | ERR171258.contigs.RAST.CDS.618 | -
Transaldolase | Glyceraldehyde 3-phosphate + Sedoheptulose 7-phosphate ⇌ D-Erythrose 4-phosphate + D-Fructose 6-phosphate | cytosol | 2.2.1.2 | ERR171258.contigs.RAST.CDS.427 | -
Sedoheptulose 1,7-bisphosphate D-glyceraldehyde-3-phosphate-lyase | Sedoheptulose 1,7-bisphosphate ⇌ Dihydroxyacetone phosphate + D-Erythrose 4-phosphate | cytosol | 4.1.2.13 | ERR171258.contigs.RAST.CDS.1096 | -
Transketolase | D-Erythrose 4-phosphate + D-xylulose 5-phosphate(2-) ⇌ D-Fructose 6-phosphate + Glyceraldehyde 3-phosphate | cytosol | 2.2.1.1 | ERR171258.contigs.RAST.CDS.425 or ERR171258.contigs.RAST.CDS.426 | -
ATPSedoheptulose 7-phosphate 1-phosphotransferase | ATP + Sedoheptulose 7-phosphate → ADP + H+ + Sedoheptulose 1,7-bisphosphate | cytosol | 2.7.1.11 | ERR171258.contigs.RAST.CDS.708 or ERR171258.contigs.RAST.CDS.711 or ERR171258.contigs.RAST.CDS.432 or ERR171258.contigs.RAST.CDS.369 | -
D-Ribulokinase | ATP + D-ribulose → ADP + H+ + D-ribulose 5-phosphate(2-) | cytosol | 2.7.1.47 | ERR171258.contigs.RAST.CDS.1781 | -
L-ribulokinase (L-ribulose) | ATP + L-Ribulose → ADP + H+ + L-Ribulose 5-phosphate | cytosol | 2.7.1.16 | ERR171258.contigs.RAST.CDS.1781 | -
Xylulokinase | ATP + D-xylulose → ADP + H+ + D-xylulose 5-phosphate(2-) | cytosol | 2.7.1.17 | ERR171258.contigs.RAST.CDS.2247 | -
2-Deoxy-D-Ribose 1-Phosphate 1, 5-Phosphomutase Ec:5.4.2.7 | 2-Deoxy-D-ribose 1-phosphate ⇌ 2-deoxy-D-ribose 5-phosphate(2-) | cytosol | 5.4.2.7 | ERR171258.contigs.RAST.CDS.615 | -

Subsystem: Pentose phosphate pathway